One subsystem of AGORA 1.03 Yersinia enterocolitica subsp. enterocolitica 8081, a genome-scale metabolic model of Yersinia enterocolitica subsp. enterocolitica 8081: 9 reactions and 8 genes.

- Fe2+ + Protoporphyrin -> 2 proton + Protoheme in the cytosol. Ferrochelatase, Cytosol, encoded by g.26596.CDS.3865.
- Farnesyl diphosphate + Water + Protoheme -> Heme O + Diphosphate in the cytosol. Heme O synthase (EC 2.5.1.-), encoded by g.26596.CDS.3439.
- L-Glutamate 1-semialdehyde <-> 5-Amino-4-oxopentanoate in the cytosol. glutamate-1-semialdehyde aminotransferase (EC 5.4.3.8), encoded by g.26596.CDS.251.
- 2 5-Amino-4-oxopentanoate -> 2 Water + proton + Porphobilinogen in the cytosol. Porphobilinogen Synthase (EC 4.2.1.24), encoded by g.26596.CDS.461.
- Water + 4 Porphobilinogen -> Hydroxymethylbilane + 4 Ammonium in the cytosol. Hydroxymethylbilane Synthase (EC 2.5.1.61, 4.3.1.8), encoded by g.26596.CDS.688.
- Hydroxymethylbilane -> Water + Uroporphyrinogen III in the cytosol. Uroporphyrinogen-Iii Synthase (EC 4.2.1.75), encoded by g.26596.CDS.189.
- 4 proton + Uroporphyrinogen III -> 4 carbon dioxide + Coproporphyrinogen III in the cytosol. Uroporphyrinogen Decarboxylase (Uroporphyrinogen Iii) (EC 4.1.1.37), encoded by g.26596.CDS.611.
- Coproporphyrinogen III + 2 proton + O2 -> 2 carbon dioxide + 2 Water + Protoporphyrinogen IX in the cytosol. Coproporphyrinogen Oxidase (O2 Required) (EC 1.3.3.3), encoded by g.26596.CDS.1182.
- UroporphyrinogenI + 4 proton -> 4 carbon dioxide + Coproporphyrinogen I in the cytosol. uroporphyrinogen decarboxylase (uroporphyrinogen I), encoded by g.26596.CDS.611.

Subsystem: Heme synthesis